AGORA 1.03 Clostridium butyricum E4 str. BoNT E BL5262: CoA synthesis
Organism: Clostridium butyricum E4 str. BoNT E BL5262
10 reactions and 9 genes.

1. acyl-carrier protein synthase (ACPS1), EC 2.7.8.7
   apoprotein + CoA -> acyl carrier protein + H+ + adenosine 3,5-bismonophosphate(4-)  (cytosol)
   Genes: g.2662.peg.3665

2. 3-methyl-2-oxobutanoate hydroxymethyltransferase (MOHMT), EC 2.1.2.11
   3-methyl-2-oxobutanoate + H2O + 5,10-Methylenetetrahydrofolate -> 2-Dehydropantoate + 5,6,7,8-Tetrahydrofolate  (cytosol)
   Genes: g.2662.peg.1973

3. 2 dehydropantoate 2 reductase (DPRr)
   2-Dehydropantoate + H+ + NADPH <-> NADP+ + (R)-Pantoate  (cytosol)
   Genes: g.2662.peg.3190 or g.2662.peg.923

4. pantothenate synthase (PANTS), EC 6.3.2.1
   beta-alanine + ATP + (R)-Pantoate -> AMP + H+ + (R)-Pantothenate + Diphosphate  (cytosol)
   Genes: g.2662.peg.1769

5. Pantothenate Kinase (PNTK), EC 2.7.1.33
   ATP + (R)-Pantothenate -> D-4-Phosphopantothenate + ADP + H+  (cytosol)
   Genes: g.2662.peg.3460

6. Phosphopantothenate-Cysteine Ligase (PPNCL3), EC 6.3.2, 6.3.2.5
   D-4-Phosphopantothenate + ATP + L-cysteine -> N-((R)-4-Phosphopantothenoyl)-L-cysteine + AMP + H+ + Diphosphate  (cytosol)
   Genes: g.2662.peg.2139

7. Phosphopantothenoylcysteine Decarboxylase (PPCDC), EC 4.1.1.36
   N-((R)-4-Phosphopantothenoyl)-L-cysteine + H+ -> CO2 + Pantetheine 4-phosphate  (cytosol)
   Genes: g.2662.peg.2139 and g.2662.peg.2139

8. Phosphopantetheine Adenylyltransferase (Ec 2.7.7.3) (PTPAT)
   ATP + H+ + Pantetheine 4-phosphate -> Dephospho-CoA + Diphosphate  (cytosol)
   Genes: g.2662.peg.2662

9. Dephospho Coenzyme A Kinase (DPCOAK), EC 2.7.1.24
   ATP + Dephospho-CoA -> ADP + CoA + H+  (cytosol)
   Genes: g.2662.peg.2214

10. (R)-4-Phosphopantothenate:L-Cysteine Ligase Ec:6.3.2.5 (r0671)
   D-4-Phosphopantothenate + CTP + L-cysteine -> N-((R)-4-Phosphopantothenoyl)-L-cysteine + CMP + H+ + Diphosphate  (cytosol)
   Genes: g.2662.peg.2139

Genes: g.2662.peg.3665, g.2662.peg.2214, g.2662.peg.3190, g.2662.peg.923, g.2662.peg.1973, g.2662.peg.1769, g.2662.peg.3460, g.2662.peg.2139, g.2662.peg.2662